Sphingolipid metabolism in Enterobacter hormaechei (metagenomic species pangenome msp_0108)
Subsystem of Gut microbiome atlas model msp_0108, a genome-scale metabolic model of Enterobacter hormaechei (metagenomic species pangenome msp_0108). It holds 6 reactions.
The model file names no subsystems; reactions are grouped by the subsystem or pathway that their identifiers have in BiGG, VMH, KEGG or MetaCyc, so a group may be only a fragment of its pathway.

reaction | equation | compartment | EC | gene rule | PMID
beta-D-Galactosyl-1,4-beta-D-glucosylceramide galactohydrolase | H2O + LacCer → beta D-Galactose + Glucocerebroside | cytosol | 3.2.1.23 | - | -
D-Glucosyl-N-acylsphingosine glucohydrolase | H2O + Glucocerebroside → D-Glucose + Ceramide | cytosol | 3.2.1.45 | - | -
Acylneuraminyl hydrolase | H2O + GM4 → Neu5Ac + Cerebroside | cytosol | 3.2.1.18 | - | -
Sulfatide sulfohydrolase | H2O + Sulfatide → Sulfate + H+ + Cerebroside | cytosol | 3.1.6.1, 3.1.6.8 | - | -
beta-D-Galactosyl-1,4-beta-D-glucosylceramide galactohydrolase | H2O + LacCer → Galactose + Glucocerebroside | cytosol | 3.2.1.23 | - | -
Digalactosylceramide galactohydrolase | H2O + Digalactosylceramide → Galactose + Cerebroside | cytosol | 3.2.1.22 | - | -